Pathway: Nucleotide metabolism - Paenibacillus sp. 32O-W
KEGG pathway pow01232
Organism: Paenibacillus sp. 32O-W (Prokaryotes > Bacteria > Bacilli > Paenibacillus)
The steps and any description are KEGG's general ones. This genome's genes are matched to them by orthology.
Class: Pathway map

## Deoxyribonucleotide biosynthesis, ADP/GDP/CDP/UDP => dATP/dGTP/dCTP/dUTP (module M00053, complete in this genome)
1. ADP => dADP. dADP + Thioredoxin disulfide + H2O <=> Thioredoxin + ADP (R02017, EC 1.17.4.1). Catalysed by ribonucleoside-diphosphate reductase alpha chain: IJ21_27830, IJ21_30990; ribonucleoside-diphosphate reductase beta chain: IJ21_27820.
2. dADP <=> dATP. ATP + dADP <=> ADP + dATP (R01137, EC 2.7.4.6). Catalysed by nucleoside-diphosphate kinase: IJ21_23710, IJ21_41640.
3. New starting compound: GDP => dGDP. dGDP + Thioredoxin disulfide + H2O <=> GDP + Thioredoxin (R02019, EC 1.17.4.1). Catalysed by ribonucleoside-diphosphate reductase alpha chain: IJ21_27830, IJ21_30990; ribonucleoside-diphosphate reductase beta chain: IJ21_27820.
4. dGDP <=> dGTP. ATP + dGDP <=> ADP + dGTP (R01857, EC 2.7.4.6). Catalysed by nucleoside-diphosphate kinase: IJ21_23710, IJ21_41640.
5. New starting compound: CDP => dCDP. dCDP + Thioredoxin disulfide + H2O <=> Thioredoxin + CDP (R02024, EC 1.17.4.1). Catalysed by ribonucleoside-diphosphate reductase alpha chain: IJ21_27830, IJ21_30990; ribonucleoside-diphosphate reductase beta chain: IJ21_27820.
6. dCDP <=> dCTP. ATP + dCDP <=> ADP + dCTP (R02326, EC 2.7.4.6). Catalysed by nucleoside-diphosphate kinase: IJ21_23710, IJ21_41640.
7. New starting compound: UDP <=> dUDP. dUDP + Thioredoxin disulfide + H2O <=> Thioredoxin + UDP (R02018, EC 1.17.4.1). Catalysed by ribonucleoside-diphosphate reductase alpha chain: IJ21_27830, IJ21_30990; ribonucleoside-diphosphate reductase beta chain: IJ21_27820.
8. dUDP <=> dUTP. ATP + dUDP <=> ADP + dUTP (R02331, EC 2.7.4.6). Catalysed by nucleoside-diphosphate kinase: IJ21_23710, IJ21_41640.

## Pyrimidine deoxyribonucleotide biosynthesis, UDP => dTTP (module M00938, complete in this genome)
1. UDP <=> dUDP. Reaction R02018 (IJ21_27830, IJ21_30990, IJ21_27820), as in step 7 of module M00053.
2. dUDP <=> dUTP. Reaction R02331 (IJ21_23710, IJ21_41640), as in step 8 of module M00053.
3. dUTP => dUMP. dUTP + H2O <=> dUMP + Diphosphate (R02100, EC 3.6.1.23). Catalysed by dUTP diphosphatase: IJ21_22050.
4. dUMP => dTMP. dUMP + 5,10-Methylenetetrahydrofolate <=> Dihydrofolate + dTMP (R02101, EC 2.1.1.45). Catalysed by thymidylate synthase: IJ21_25830. Alternatively: 5,10-Methylenetetrahydrofolate + dUMP + NADPH + H+ <=> Tetrahydrofolate + dTMP + NADP+ (R06613, EC 2.1.1.148). Catalysed by thymidylate synthase (FAD): IJ21_38640.
5. dTMP => dTDP. ATP + dTMP <=> ADP + dTDP (R02094, EC 2.7.4.9). Catalysed by dTMP kinase: IJ21_03380.
6. dTDP <=> dTTP. ATP + dTDP <=> ADP + dTTP (R02093, EC 2.7.4.6). Catalysed by nucleoside-diphosphate kinase: IJ21_23710, IJ21_41640.

## Guanine ribonucleotide biosynthesis, IMP => GDP,GTP (module M00050, complete in this genome)
1. IMP => Xanthosine 5'-phosphate. IMP + NAD+ + H2O <=> Xanthosine 5'-phosphate + NADH + H+ (R01130, EC 1.1.1.205). Catalysed by IMP dehydrogenase: IJ21_02670.
2. Xanthosine 5'-phosphate => GMP. ATP + Xanthosine 5'-phosphate + Ammonia <=> AMP + Diphosphate + GMP (R01230, EC 6.3.5.2). Catalysed by GMP synthase (glutamine-hydrolysing): IJ21_46500. Alternatively: ATP + Xanthosine 5'-phosphate + L-Glutamine + H2O <=> AMP + Diphosphate + GMP + L-Glutamate (R01231, EC 6.3.5.2). Catalysed by GMP synthase (glutamine-hydrolysing): IJ21_46500.
3. GMP <=> GDP. ATP + GMP <=> ADP + GDP (R00332, EC 2.7.4.8). Catalysed by guanylate kinase: IJ21_20670, IJ21_46580.
4. GDP <=> GTP. ATP + GDP <=> ADP + GTP (R00330, EC 2.7.4.6). Catalysed by nucleoside-diphosphate kinase: IJ21_23710, IJ21_41640.

## Pyrimidine ribonucleotide biosynthesis, UMP => UDP/UTP,CDP/CTP (module M00052, complete in this genome)
1. UMP <=> UDP. ATP + UMP <=> ADP + UDP (R00158, EC 2.7.4.22). Catalysed by uridylate kinase: IJ21_21830.
2. UDP <=> UTP. ATP + UDP <=> ADP + UTP (R00156, EC 2.7.4.6). Catalysed by nucleoside-diphosphate kinase: IJ21_23710, IJ21_41640.
3. UTP => CTP. ATP + UTP + Ammonia <=> ADP + Orthophosphate + CTP (R00571, EC 6.3.4.2). Catalysed by CTP synthase: IJ21_02110. Alternatively: ATP + UTP + L-Glutamine + H2O <=> ADP + Orthophosphate + CTP + L-Glutamate (R00573, EC 6.3.4.2). Catalysed by CTP synthase: IJ21_02110.
4. CTP <=> CDP. ATP + CDP <=> ADP + CTP (R00570, EC 2.7.4.6). Catalysed by nucleoside-diphosphate kinase: IJ21_23710, IJ21_41640.

## Adenine ribonucleotide biosynthesis, IMP => ADP,ATP (module M00049, complete in this genome)
1. IMP => N6-(1,2-Dicarboxyethyl)-AMP. GTP + IMP + L-Aspartate <=> GDP + Orthophosphate + N6-(1,2-Dicarboxyethyl)-AMP (R01135, EC 6.3.4.4). Catalysed by adenylosuccinate synthase: IJ21_03990.
2. N6-(1,2-Dicarboxyethyl)-AMP => AMP. N6-(1,2-Dicarboxyethyl)-AMP <=> Fumarate + AMP (R01083, EC 4.3.2.2). Catalysed by adenylosuccinate lyase: IJ21_46450.
3. AMP <=> ADP. ATP + AMP <=> 2 ADP (R00127, EC 2.7.4.3). Catalysed by adenylate kinase: IJ21_07660.
4. ADP <=> ATP. ATP + NDP <=> ADP + Nucleoside triphosphate (R00331, EC 2.7.4.6). Catalysed by nucleoside-diphosphate kinase: IJ21_23710, IJ21_41640.

## Further reactions
Adenosine => Inosine. Adenosine + H2O <=> Inosine + Ammonia (R01560, EC 3.5.4.4). Catalysed by purine-nucleoside/S-methyl-5'-thioadenosine phosphorylase / adenosine deaminase: IJ21_19630.
Inosine <=> Hypoxanthine. Inosine + Orthophosphate <=> Hypoxanthine + alpha-D-Ribose 1-phosphate (R01863, EC 2.4.2.1). Catalysed by purine-nucleoside phosphorylase: IJ21_29760; purine-nucleoside phosphorylase: IJ21_08820; purine-nucleoside/S-methyl-5'-thioadenosine phosphorylase / adenosine deaminase: IJ21_19630; purine/pyrimidine-nucleoside phosphorylase: IJ21_41280.
Guanosine <=> Guanine. Guanosine + Orthophosphate <=> Guanine + alpha-D-Ribose 1-phosphate (R02147, EC 2.4.2.1). Catalysed by purine-nucleoside phosphorylase: IJ21_29760; purine-nucleoside phosphorylase: IJ21_08820; purine-nucleoside/S-methyl-5'-thioadenosine phosphorylase / adenosine deaminase: IJ21_19630; purine/pyrimidine-nucleoside phosphorylase: IJ21_41280.
Adenine <=> AMP. AMP + Diphosphate <=> Adenine + 5-Phospho-alpha-D-ribose 1-diphosphate (R00190, EC 2.4.2.7). Catalysed by adenine phosphoribosyltransferase: IJ21_16280.
Hypoxanthine => IMP. IMP + Diphosphate <=> Hypoxanthine + 5-Phospho-alpha-D-ribose 1-diphosphate (R01132, EC 2.4.2.8). Catalysed by hypoxanthine phosphoribosyltransferase: IJ21_02920.
dGMP => Deoxyguanosine. dGMP + H2O <=> Deoxyguanosine + Orthophosphate (R01968, EC 3.1.3.89). Catalysed by 5'-deoxynucleotidase: IJ21_38440.
Deoxyguanosine <=> Guanine. Deoxyguanosine + Orthophosphate <=> Guanine + 2-Deoxy-D-ribose 1-phosphate (R01969, EC 2.4.2.1). Catalysed by purine-nucleoside phosphorylase: IJ21_29760; purine-nucleoside phosphorylase: IJ21_08820.
Guanine => GMP. GMP + Diphosphate <=> Guanine + 5-Phospho-alpha-D-ribose 1-diphosphate (R01229, EC 2.4.2.22, 2.4.2.8). Catalysed by hypoxanthine phosphoribosyltransferase: IJ21_02920; xanthine phosphoribosyltransferase: IJ21_31170, IJ21_38160.
dGMP <=> dGDP. ATP + dGMP <=> ADP + dGDP (R02090, EC 2.7.4.8). Catalysed by guanylate kinase: IJ21_20670, IJ21_46580.
Cytosine => Uracil. Cytosine + H2O <=> Uracil + Ammonia (R00974, EC 3.5.4.1). Catalysed by cytosine/creatinine deaminase: IJ21_43050.
Uracil => UMP. UMP + Diphosphate <=> Uracil + 5-Phospho-alpha-D-ribose 1-diphosphate (R00966, EC 2.4.2.9). Catalysed by uracil phosphoribosyltransferase: IJ21_05950; pyrimidine operon attenuation protein / uracil phosphoribosyltransferase: IJ21_19750.
Uridine <=> Uracil. Uridine + Orthophosphate <=> Uracil + alpha-D-Ribose 1-phosphate (R01876, EC 2.4.2.2, 2.4.2.3). Catalysed by pyrimidine-nucleoside phosphorylase: IJ21_08830; uridine phosphorylase: IJ21_14480; purine/pyrimidine-nucleoside phosphorylase: IJ21_41280.
CMP <=> CDP. ATP + CMP <=> ADP + CDP (R00512, EC 2.7.4.25). Catalysed by CMP/dCMP kinase: IJ21_23470.
Cytidine => Uridine. Cytidine + H2O <=> Uridine + Ammonia (R01878, EC 3.5.4.5). Catalysed by cytidine deaminase: IJ21_08800.
Cytidine <=> Cytosine. Cytidine + Orthophosphate <=> Cytosine + alpha-D-Ribose 1-phosphate (R02296, EC 2.4.2.2). Catalysed by pyrimidine-nucleoside phosphorylase: IJ21_08830; purine/pyrimidine-nucleoside phosphorylase: IJ21_41280.
dCMP => dUMP. dCMP + H2O <=> dUMP + Ammonia (R01663, EC 3.5.4.12). Catalysed by dCMP deaminase: IJ21_18570.
dUMP => dUDP. ATP + dUMP <=> ADP + dUDP (R02098, EC 2.7.4.9). Catalysed by dTMP kinase: IJ21_03380.
dUMP => Deoxyuridine. dUMP + H2O <=> Deoxyuridine + Orthophosphate (R02102, EC 3.1.3.89). Catalysed by 5'-deoxynucleotidase: IJ21_38440.
dCMP => Deoxycytidine. dCMP + H2O <=> Deoxycytidine + Orthophosphate (R01664, EC 3.1.3.89). Catalysed by 5'-deoxynucleotidase: IJ21_38440.
dCMP <=> dCDP. ATP + dCMP <=> ADP + dCDP (R01665, EC 2.7.4.25). Catalysed by CMP/dCMP kinase: IJ21_23470.
Deoxycytidine => Deoxyuridine. Deoxycytidine + H2O <=> Deoxyuridine + Ammonia (R02485, EC 3.5.4.5). Catalysed by cytidine deaminase: IJ21_08800.
dTMP => Thymidine. dTMP + H2O <=> Thymidine + Orthophosphate (R01569, EC 3.1.3.89). Catalysed by 5'-deoxynucleotidase: IJ21_38440.
Thymidine <=> Thymine. Thymidine + Orthophosphate <=> Thymine + 2-Deoxy-D-ribose 1-phosphate (R01570, EC 2.4.2.2). Catalysed by pyrimidine-nucleoside phosphorylase: IJ21_08830; purine/pyrimidine-nucleoside phosphorylase: IJ21_41280.
dTTP => dTMP. dTTP + H2O <=> dTMP + Diphosphate (R11323, EC 3.6.1.-). Catalysed by nucleoside triphosphate pyrophosphatase: IJ21_15820.
Adenosine <=> Adenine. Adenosine + Orthophosphate <=> Adenine + alpha-D-Ribose 1-phosphate (R01561, EC 2.4.2.1). Catalysed by purine-nucleoside phosphorylase: IJ21_29760; purine-nucleoside phosphorylase: IJ21_08820; purine-nucleoside/S-methyl-5'-thioadenosine phosphorylase / adenosine deaminase: IJ21_19630; purine/pyrimidine-nucleoside phosphorylase: IJ21_41280.
Xanthine => Xanthosine 5'-phosphate. Xanthosine 5'-phosphate + Diphosphate <=> Xanthine + 5-Phospho-alpha-D-ribose 1-diphosphate (R02142, EC 2.4.2.22, 2.4.2.8). Catalysed by hypoxanthine phosphoribosyltransferase: IJ21_02920; xanthine phosphoribosyltransferase: IJ21_31170, IJ21_38160.
Xanthosine <=> Xanthine. Xanthosine + Orthophosphate <=> Xanthine + alpha-D-Ribose 1-phosphate (R02297, EC 2.4.2.1). Catalysed by purine-nucleoside phosphorylase: IJ21_29760; purine-nucleoside phosphorylase: IJ21_08820; purine/pyrimidine-nucleoside phosphorylase: IJ21_41280.
UTP => UMP. UTP + H2O <=> UMP + Diphosphate (R00662, EC 3.6.1.-). Catalysed by nucleoside triphosphate pyrophosphatase: IJ21_15820.
CTP => CMP. CTP + H2O <=> CMP + Diphosphate (R00515, EC 3.6.1.-). Catalysed by nucleoside triphosphate pyrophosphatase: IJ21_15820.
XTP => Xanthosine 5'-phosphate. XTP + H2O <=> Xanthosine 5'-phosphate + Diphosphate (R02720, EC 3.6.1.66). Catalysed by XTP/dITP diphosphohydrolase: IJ21_15200.
dIDP <=> dITP. ATP + dIDP <=> ADP + dITP (R03530, EC 2.7.4.6). Catalysed by nucleoside-diphosphate kinase: IJ21_23710, IJ21_41640.
dITP => 2'-Deoxyinosine 5'-phosphate. dITP + H2O <=> 2'-Deoxyinosine 5'-phosphate + Diphosphate (R03531, EC 3.6.1.66). Catalysed by XTP/dITP diphosphohydrolase: IJ21_15200.
2'-Deoxyinosine 5'-phosphate => Deoxyinosine. 2'-Deoxyinosine 5'-phosphate + H2O <=> Deoxyinosine + Orthophosphate (R12958, EC 3.1.3.89). Catalysed by 5'-deoxynucleotidase: IJ21_38440.
Deoxyinosine <=> Hypoxanthine. Deoxyinosine + Orthophosphate <=> Hypoxanthine + 2-Deoxy-D-ribose 1-phosphate (R02748, EC 2.4.2.1). Catalysed by purine-nucleoside phosphorylase: IJ21_29760; purine-nucleoside phosphorylase: IJ21_08820.
IDP <=> ITP. ATP + IDP <=> ADP + ITP (R00722, EC 2.7.4.6). Catalysed by nucleoside-diphosphate kinase: IJ21_23710, IJ21_41640.
dAMP <=> dADP. ATP + dAMP <=> ADP + dADP (R01547, EC 2.7.4.3). Catalysed by adenylate kinase: IJ21_07660.
dAMP => Deoxyadenosine. dAMP + H2O <=> Deoxyadenosine + Orthophosphate (R02088, EC 3.1.3.89). Catalysed by 5'-deoxynucleotidase: IJ21_38440.
Deoxyadenosine <=> Adenine. Deoxyadenosine + Orthophosphate <=> Adenine + 2-Deoxy-D-ribose 1-phosphate (R02557, EC 2.4.2.1). Catalysed by purine-nucleoside phosphorylase: IJ21_29760; purine-nucleoside phosphorylase: IJ21_08820.

## Modules complete in this genome
Adenine ribonucleotide biosynthesis, IMP => ADP,ATP (M00049)
Guanine ribonucleotide biosynthesis, IMP => GDP,GTP (M00050)
Pyrimidine ribonucleotide biosynthesis, UMP => UDP/UTP,CDP/CTP (M00052)
Deoxyribonucleotide biosynthesis, ADP/GDP/CDP/UDP => dATP/dGTP/dCTP/dUTP (M00053)
Pyrimidine deoxyribonucleotide biosynthesis, UDP => dTTP (M00938)
